AGORA2 Mycobacterium abscessus M159: Folate metabolism
Organism: Mycobacterium abscessus M159
24 reactions and 20 genes.
Reactions are grouped by the subsystem they have in other AGORA2 strains.

1. 4-amino-4-deoxychorismate synthase (ADCS), EC 2.6.1.85
   chorismate + L-glutamine -> 4-amino-4-deoxychorismate + L-glutamate  (cytoplasm)
   Genes: 1162285.3.1043_21.peg or 1162285.3.26_22.peg

2. 4-aminobenzoate synthase (ADCL), EC 4.1.3.38
   4-amino-4-deoxychorismate -> 4-Aminobenzoate + H+ + Pyruvate  (cytoplasm)
   Genes: 1162285.3.1074.peg

3. dihydropteroate synthase (DHPS), EC 2.5.1.15
   2-Amino-4-hydroxy-6-hydroxymethyl-7,8-dihydropteridine + 4-Aminobenzoate -> Dihydropteroate + H2O  (cytoplasm)
   Genes: UUI_RS0106025

4. dihydrofolate synthase (DHFS), EC 6.3.2.12
   ATP + Dihydropteroate + L-glutamate -> ADP + 7,8-Dihydrofolate + H+ + phosphate  (cytoplasm)
   Genes: 1162285.3.2836_11_19.peg

5. dihydrofolate reductase (DHFOR2), EC 1.5.1.3
   7,8-Dihydrofolate + NADP+ <-> Folate + NADPH  (cytoplasm)
   Genes: UUI_RS0110205

6. Dihydrofolate Reductase (DHFR), EC 1.5.1.3
   7,8-Dihydrofolate + H+ + NADPH <-> NADP+ + 5,6,7,8-Tetrahydrofolate  (cytoplasm)
   Genes: 1162285.3.2031_12.peg

7. TetrahydrofolateL-glutamate gamma-ligase (ADP-forming) (FPGS_tm), EC 6.3.2.17
   ATP + L-glutamate + 5,6,7,8-Tetrahydrofolate -> ADP + H+ + phosphate + Tetrahydrofolyl-[Glu](2)  (cytoplasm)
   Genes: 1162285.3.2836_11_19.peg

8. dihydropteroate synthase (FOLD3), EC 2.5.1.15
   2-Amino-4-hydroxy-6-hydroxymethyl-7,8-dihydropteridine diphosphate + 4-Aminobenzoate -> Dihydropteroate + Diphosphate  (cytoplasm)
   Genes: 1162285.3.1200.peg

9. Folylpolyglutamate Synthetase (10Fthf) (FPGS7), EC 6.3.2.17
   10-Formyltetrahydrofolate + ATP + 4 L-glutamate -> 10-formyltetrahydrofolate-[Glu](5) + ADP + 3 H2O + H+ + phosphate  (cytoplasm)
   Genes: UUI_RS0114285 and UUI_RS0114285

10. alkaline phosphatase (Dihydroneopterin) (AKP1), EC 3.1.3.1
   7,8-dihydroneopterin 3-triphosphate(4-) + 3 H2O -> Dihydroneopterin + 2 H+ + 3 phosphate  (cytoplasm)
   Genes: UUI_RS0118450

11. dihydroneopterin aldolase (DHNPA), EC 4.1.2.25
   Dihydroneopterin -> 2-Amino-4-hydroxy-6-hydroxymethyl-7,8-dihydropteridine + glycolaldehyde  (cytoplasm)
   Genes: 1162285.3.1201_7.peg

12. 2-amino-4-hydroxy-6-hydroxymethyldihydropteridine diphosphokinase (HPPK), EC 2.7.6.3
   2-Amino-4-hydroxy-6-hydroxymethyl-7,8-dihydropteridine + ATP -> 2-Amino-4-hydroxy-6-hydroxymethyl-7,8-dihydropteridine diphosphate + AMP + H+  (cytoplasm)
   Genes: 1162285.3.1202.peg

13. Meso-diaminopimelate D-dehydrogenase (DAPMDH), EC 1.4.1.16
   meso-2,6-Diaminoheptanedioate + H2O + NADP+ <-> H+ + L-2-Amino-6-oxopimelate + NADPH + Ammonium  (cytoplasm)
   Genes: 1162285.3.327.peg or 1162285.3.4085.peg or 1162285.3.58.peg

14. Dihydroneopterin triphosphate pyrophosphatase (DNTPPA), EC 3.6.1.-
   7,8-dihydroneopterin 3-triphosphate(4-) + H2O -> Dihydroneopterin monophosphate + H+ + Diphosphate  (cytoplasm)

15. Dihydroneopterin monophosphate dephosphorylase (DNMPPA), EC 3.6.1.-
   Dihydroneopterin monophosphate + H2O -> Dihydroneopterin + phosphate  (cytoplasm)

16. 5-Formethyltetrahydrofolate Cyclo-Ligase (FTHFCL), EC 6.3.3.2
   5-formyltetrahydrofolate(2-) + ATP -> ADP + 5,10-Methenyltetrahydrofolate + phosphate  (cytoplasm)
   Genes: UUI_RS0100020

17. Methenyltetrahydrofolate Cyclohydrolase (MTHFC), EC 3.5.4.9
   H2O + 5,10-Methenyltetrahydrofolate <-> 10-Formyltetrahydrofolate + H+  (cytoplasm)
   Genes: UUI_RS0112285 and UUI_RS0112285

18. formyltetrahydrofolate deformylase (FTHFD), EC 3.5.1.10
   10-Formyltetrahydrofolate + H2O -> Formate + H+ + 5,6,7,8-Tetrahydrofolate  (cytoplasm)
   Genes: UUI_RS0101035

19. Methylenetetrahydrofolate Dehydrogenase (NADP) (MTHFD), EC 1.5.1.5
   5,10-Methylenetetrahydrofolate + NADP+ <-> 5,10-Methenyltetrahydrofolate + NADPH  (cytoplasm)
   Genes: UUI_RS0112285 and UUI_RS0112285

20. methylenetetrahydrofolate reductase NADPH2 (METFR), EC 1.5.1.20
   5-Methyltetrahydrofolate + NADP+ <-> 2 H+ + 5,10-Methylenetetrahydrofolate + NADPH  (cytoplasm)
   Genes: UUI_RS0119960

21. GTP 7, 8-8, 9-Dihydrolase (r0120), EC 3.5.4.16
   GTP + H2O -> Formamidopyrimidine nucleoside triphosphate  (cytoplasm)
   Genes: UUI_RS0106020

22. Formamidopyrimidine Nucleoside Triphosphate 7, 8-8, 9-Dihydrolase (r0775), EC 3.5.4.16
   Formamidopyrimidine nucleoside triphosphate + H2O -> 2,5-Diaminopyrimidine nucleoside triphosphate + Formate + H+  (cytoplasm)
   Genes: UUI_RS0106020

23. GTP 7, 8-8, 9-Dihydrolase (r0777), EC 3.5.4.16
   2,5-Diaminopyrimidine nucleoside triphosphate -> 2,5-Diamino-6-(5-triphosphoryl-3,4-trihydroxy-2-oxopentyl)- amino-4-oxopyrimidine  (cytoplasm)
   Genes: UUI_RS0106020

24. 2-Amino-4-Hydroxy-6- (Erythro-1, 2, 3-Trihydroxypropyl) Dihydropteridine Triphosphate 7, 8-8, 9-Dihydrolase (r0708), EC 3.5.4.16
   7,8-dihydroneopterin 3-triphosphate(4-) + H2O -> 2,5-Diamino-6-(5-triphosphoryl-3,4-trihydroxy-2-oxopentyl)- amino-4-oxopyrimidine  (cytoplasm)
   Genes: UUI_RS0106020

Genes: 1162285.3.1074.peg, 1162285.3.1043_21.peg, 1162285.3.26_22.peg, UUI_RS0118450, 1162285.3.327.peg, 1162285.3.4085.peg, 1162285.3.58.peg, UUI_RS0110205, 1162285.3.2031_12.peg, 1162285.3.2836_11_19.peg, 1162285.3.1201_7.peg, UUI_RS0106025, 1162285.3.1200.peg, UUI_RS0114285, UUI_RS0100020, UUI_RS0101035, 1162285.3.1202.peg, UUI_RS0119960, UUI_RS0112285, UUI_RS0106020